Zeatin biosynthesis in Klebsiella pneumoniae subsp pneumoniae KPNIH6
Subsystem of AGORA2 Klebsiella pneumoniae subsp pneumoniae KPNIH6, a genome-scale metabolic model of Klebsiella pneumoniae subsp pneumoniae KPNIH6, version 2.01. It holds 3 reactions and 4 genes.
Reactions are grouped by the subsystem they have in other AGORA2 strains.

1. 2-Isopentenyl-diphosphate:ATP delta2-isopentenyltransferase
   ATP + Dimethylallyl diphosphate + proton <=> Isopentenyladenosine-5-triphosphate + Diphosphate  (cytoplasm)
   Genes: WP_002918371.1 or KPNIH6_RS25055

2. O-Acetyl-L-serine acetate-lyase (adding N6-substituted adenine)
   O-Acetyl-L-serine + trans-Zeatin <=> Acetate + proton + Lupinate  (cytoplasm)
   Genes: WP_002895086.1 or WP_002909064.1

3. 2-Isopentenyl-diphosphate:ADP delta2-isopentenyltransferase
   ADP + Dimethylallyl diphosphate + proton <=> Isopnetenyladenosine-5-diphosphate + Diphosphate  (cytoplasm)
   Genes: KPNIH6_RS25055 or WP_002918371.1